Cardiolipin Biosynthesis CL(12:0/12:0/15:0/25:1(11Z)) (SMP0005131, PW005929)

Organism: Saccharomyces cerevisiae
Category: Metabolic

Description:
The biosynthesis of cardiolipin (CL) begins in the endoplasmic reticulum. Glycerone phosphate interacts with an NADPH resulting in the release of NADP and glycerol 3-phosphate. Glycerol 3-phosphate reacts with glycerol-3-phosphate O-acyltransferase resulting in the release of 1-acyl-sn-glycerol 3-phosphate (lysophosphatidic acid or LysoPA). The resulting compound reacts with an acyl-CoA via lysophosphatidate acyltransferase, resulting in the release of a phosphatidic acid (PA or 1,2-diacyl-sn-glycerol 3-phosphate). Phosphatidic acid is transported to the mitochondrial outer membrane. Once in, it gets transported into the mitochondrial inner membrane. The phosphatidic acid reacts with cytidine triphosphate through a phosphatidate cytidyltransferase resulting in the release of a CDP-diacylglycerol (CDP-DG). The resulting compound reacts with a glycerol 3-phosphate through a CDP-diacylglycerol-glycerol-3-phosphate 3-phosphatidyltransferase resulting in the release of cytidine monophosphate and phosphatidylglycerophosphate (PGP). PGP reacts with phosphatidylglycerophosphatase GEP4 resulting in the release of phosphatidylglycerol (PG). PG reacts with a CDP-DG through a cardiolipin synthase resulting in the release of CL and cytidine monophosphate. Cardiolipin remodelling begins with the removal of an acyl chain to form 1-monolysocardiolipin (1-MLCL) via the lipase Cld1p. This is followed by the enzyme Taz1p transferring an acyl chain from a phospholipid (e.g. phosphatidylcholine) to reform cardiolipin.

Proteins:
Glycerol-3-phosphate O-acyltransferase 2 (GPT2, P36148); Glycerol-3-phosphate O-acyltransferase 1 (SCT1, P32784); acyl-CoA:lyso-phospholipid acyltransferase (ALE1, Q08548); Probable 1-acyl-sn-glycerol-3-phosphate acyltransferase (SLC1, P33333); Lipase 4 (TGL4, P36165); Lysophosphatidic acid:oleoyl-CoA acyltransferase 1 (LOA1, Q06508); Lipase 5 (TGL5, Q12043); CDP-diacylglycerol--glycerol-3-phosphate 3-phosphatidyltransferase (PGS1, P25578); Phosphatidate cytidylyltransferase, mitochondrial (TAM41, P53230); Phosphatidylglycerophosphatase GEP4, mitochondrial (GEP4, P38812); Protein UPS1, mitochondrial (UPS1, Q05776); Mitochondrial distribution and morphology protein 34 (MDM34, P53083); Phosphatidate cytidylyltransferase (CDS1, P38221); Mitochondrial distribution and morphology protein 35 (MDM35, O60200); Maintenance of mitochondrial morphology protein 1 (MMM1, P41800); Mitochondrial distribution and morphology protein 10 (MDM10, P18409); Mitochondrial distribution and morphology protein 12 (MDM12, Q92328); Cardiolipin synthase (CMP-forming) (CRD1, Q07560); lipase Cldp1 (CENPK1137D_3078, N1P9W4); transacylase Taz1p (CENPK1137D_1833, N1NWI7)

Metabolites:
(2E)-Hexadecenoyl-CoA; 1-MLCL(0:0/16:0/16:0/16:0); 1-palmitoylglycerol 3-phosphate; 2-MLCL(16:0/16:0/16:0/0:0); CDP-DG(12:0/12:0); CDP-DG(15:0/25:1(11Z)); CL(12:0/12:0/15:0/25:1(11Z)); Coenzyme A; Cytidine monophosphate; Cytidine triphosphate; Glycerol 3-phosphate; Glycerone phosphate; Hydrogen Ion; NADP; NADPH; PA(12:0/12:0); PG(12:0/12:0); PGP(12:0/12:0); Palmityl-CoA; Phosphate; Pyrophosphate; Water

Steps:
1. Hydrogen Ion + Glycerone phosphate + NADPH => NADP + Glycerol 3-phosphate
2. (2E)-Hexadecenoyl-CoA + Glycerol 3-phosphate => Coenzyme A + 1-palmitoylglycerol 3-phosphate; catalysed by Glycerol-3-phosphate O-acyltransferase (GPT2, SCT1)
3. Palmityl-CoA + 1-palmitoylglycerol 3-phosphate => Coenzyme A + PA(12:0/12:0); catalysed by oleoyl-CoA: lysophosphatidate acyltransferase (LOA1, ALE1, TGL4, SLC1, TGL5)
4. Transport: PA(12:0/12:0) [Endoplasmic Reticulum] => PA(12:0/12:0) [Mitochondrial Outer Membrane]; transporter: ERMES COMPLEX (MMM1, MDM12, MDM10, MDM34)
5. Transport: PA(12:0/12:0) [Mitochondrial Outer Membrane] => PA(12:0/12:0) [Inner Membrane]; transporter: Ups1/Mdm35p heterodimer (UPS1, MDM35)
6. Cytidine triphosphate + Hydrogen Ion + PA(12:0/12:0) => CDP-DG(12:0/12:0) + Pyrophosphate; catalysed by Phosphatidate cytidylyltransferase (CDS1, TAM41); EC 2.7.7.41
7. CDP-DG(12:0/12:0) + Glycerol 3-phosphate => Cytidine monophosphate + PGP(12:0/12:0) + Hydrogen Ion; catalysed by CDP-diacylglycerol--glycerol-3-phosphate 3-phosphatidyltransferase (PGS1); EC 2.7.8.5
8. Water + PGP(12:0/12:0) => PG(12:0/12:0) + Phosphate; catalysed by Phosphatidylglycerophosphatase GEP4, mitochondrial (GEP4); EC 3.1.3.27
9. PG(12:0/12:0) + CDP-DG(15:0/25:1(11Z)) => Cytidine monophosphate + Hydrogen Ion + CL(12:0/12:0/15:0/25:1(11Z)); catalysed by Cardiolipin synthase (CMP-forming) (CRD1); EC 2.7.8.41
10. CL(12:0/12:0/15:0/25:1(11Z)) => CL(12:0/12:0/15:0/25:1(11Z)) (the change is not specified)
11. CL(12:0/12:0/15:0/25:1(11Z)) => 1-MLCL(0:0/16:0/16:0/16:0); catalysed by lipase Cldp1 (CENPK1137D_3078)
12. 1-MLCL(0:0/16:0/16:0/16:0) => 2-MLCL(16:0/16:0/16:0/0:0)
13. 2-MLCL(16:0/16:0/16:0/0:0) => 2-MLCL(16:0/16:0/16:0/0:0) (the change is not specified)
14. 2-MLCL(16:0/16:0/16:0/0:0) => CL(12:0/12:0/15:0/25:1(11Z)); catalysed by transacylase Taz1p (CENPK1137D_1833)